EMBL GEMs Bordetella hinzii F582: Sulfur metabolism
Organism: Bordetella hinzii F582
4 reactions and 5 genes.
The model file names no subsystems; reactions are grouped by the subsystem or pathway that their identifiers have in BiGG, VMH, KEGG or MetaCyc, so a group may be only a fragment of its pathway.

- Adenosine 5'-phosphosulfate + Reduced thioredoxin → AMP + 2 H+ + Sulfite + Oxidized thioredoxin in the cytosol. Adenosine 5'-phosphosulfate reductase; (EC 1.8.4.10), encoded by EL326_RS08225 [WP_029577270_1].
- 5 H+ + 3 NADPH + Sulfite → 3 H2O + Hydrogen sulfide + 3 NADP+ in the cytosol. Sulfite reductase (NADPH2) (EC 1.8.1.2), encoded by EL326_RS18150 [WP_029577984_1] and WP_029579332.1.
- Reduced FMN + O2 + Taurine → Aminoacetaldehyde + FMN + H+ + H2O + Sulfite in the cytosol. FMNH2 dependent monooxygenase, encoded by WP_029581392.1.
- Aminoacetaldehyde + H2O + NAD+ → Glycine + 2 H+ + NADH in the cytosol. Aminoacetaldehyde oxidation, encoded by WP_029581362.1.